One subsystem of 565042.3 (emmamglass/ProbioticsAndWomensHealth), a genome-scale metabolic model of Bifidobacterium longum subsp. longum JCM 1217: 37 reactions and 42 genes.
The model file names no subsystems; reactions are grouped by the subsystem or pathway that their identifiers have in BiGG, VMH, KEGG or MetaCyc, so a group may be only a fragment of its pathway.
Gene identifiers with a prefix, such as blj:BLD_0011, appear to be sequence matches in KEGG and can belong to other species.

1. 5-Methylcytosine aminohydrolase, EC 3.5.4.1
   5-Methylcytosine + H2O + H+ ⇌ Thymine + NH3  (cytosol)
   Genes: blj:BLD_0011

2. Cytidine-5'-Monophosphate Phosphoribohydrolase, EC 3.2.2.10
   CMP + H2O ⇌ Cytosine + alpha-D-Ribose 5-phosphate  (cytosol)
   Genes: xpo:XPG1_2741

3. Cytosine aminohydrolase, EC 3.5.4.1
   Cytosine + H2O + H+ → Uracil + NH3  (cytosol)
   Genes: blj:BLD_0011

4. UMP diphosphorylase, EC 2.4.2.9
   Uracil + PRPP → PPi + H+ + UMP  (cytosol)
   Genes: blf:BLIF_1855

5. Rxnqt-4150, EC 3.1.3.5
   H2O + UMP → Uridine + Phosphate  (cytosol)
   Genes: bih:BIP78_1623 or blm:BLLJ_1425 or caqu:CAQU_08040 or bln:Blon_2163

6. Ump Kinase, EC 2.7.4.14, 2.7.4.22, 2.7.4.4
   ATP + H+ + UMP ⇌ ADP + UDP  (cytosol)
   Genes: gez:FE251_07890 or blo:BL1505

7. P1,P4-Bis(5'-Uridyl)-Tetraphosphate Uridylohydrolase, EC 3.6.1.17
   UppppU + H2O → UTP + UMP + H+  (cytosol)
   Genes: pyw:PYWP30_01139

8. 2'-Deoxyuridine 5'-Triphosphate:Oxydized-Thioredoxin 2'-Oxidoreductase, EC 1.17.4.2
   UTP + trdrd ⇌ dUTP + H2O + trdox  (cytosol)
   Genes: cace:CACET_c36640

9. Dutp Pyrophosphatase, EC 3.6.1.19, 3.6.1.23
   H2O + dUTP → PPi + 2 H+ + dUMP  (cytosol)
   Genes: cst:CLOST_0588 or blo:BL0285 or blo:BL1438 or blo:BL0851

10. ATP:dUMP phosphotransferase, EC 2.7.4.4, 2.7.4.9
   dUMP + ATP + H+ ⇌ dUDP + ADP  (cytosol)
   Genes: blm:BLLJ_0153

11. 2'-Deoxyuridine 5'-diphosphate:oxidized-thioredoxin, EC 1.17.4.1
   UDP + trdrd ⇌ H2O + dUDP + trdox  (cytosol)
   Genes: blm:BLLJ_1905 or mbp:MBSPM3_v1c0430 or blm:BLLJ_1904

12. Thioredoxin Reductase (Nadph), EC 1.6.4.5, 1.8.1.9
   trdox + NADPH + H+ ⇌ trdrd + NADP  (cytosol)
   Genes: blf:BLIF_1982 or tum:CBW65_01530 or mter:4434518_02166 or ffa:FFWV33_10370 or blo:BL0614

13. 2'-Deoxyuridine 5'-Triphosphate:Oxydized-Thioredoxin 2'-Oxidoreductase, EC 1.17.4.2
   CTP + trdrd ⇌ dCTP + H2O + trdox  (cytosol)
   Genes: cace:CACET_c36640

14. Dctp Deaminase, EC 3.5.4.13
   H2O + H+ + dCTP ⇌ NH3 + dUTP  (cytosol)
   Genes: blo:BL1512

15. 2'-Deoxycytidine diphosphate:oxidized-thioredoxin 2'-oxidoreductase, EC 1.17.4.1
   CDP + trdrd ⇌ dCDP + H2O + trdox  (cytosol)
   Genes: blm:BLLJ_1905 or mbp:MBSPM3_v1c0430 or blm:BLLJ_1904

16. Cytidylate Kinase, EC 2.7.4.14, 2.7.4.25
   ATP + H+ + dCMP ⇌ ADP + dCDP  (cytosol)
   Genes: gez:FE251_07890

17. 5'-Nucleotidase (Dump), EC 3.1.3.5
   H2O + dUMP → Deoxyuridine + Phosphate  (cytosol)
   Genes: bih:BIP78_1623 or blm:BLLJ_1425 or caqu:CAQU_08040 or bln:Blon_2163

18. 5,10-Methylenetetrahydrofolate:dUMP C-methyltransferase, EC 2.1.1.45
   5-10-Methylenetetrahydrofolate + dUMP → dTMP + Dihydrofolate  (cytosol)
   Genes: blj:BLD_1789

19. Thymidylate Kinase, EC 2.7.4.12, 2.7.4.13, 2.7.4.9
   dTMP + ATP + H+ ⇌ dTDP + ADP  (cytosol)
   Genes: blm:BLLJ_0153

20. Atp:Dtdp Phosphotransferase, EC 2.7.4.6
   ATP + dTDP ⇌ TTP + ADP  (cytosol)

21. 5'-nucleotidase (dTMP), EC 3.1.3.35, 3.1.3.5
   H2O + dTMP → Thymidine + Phosphate  (cytosol)
   Genes: bih:BIP78_1623 or blm:BLLJ_1425 or caqu:CAQU_08040 or bln:Blon_2163

22. CTP synthase, EC 6.3.4.2
   H2O + ATP + L-Glutamine + UTP → ADP + Phosphate + L-Glutamate + CTP + 2 H+  (cytosol)
   Genes: blo:BL0874

23. CTP aminohydrolase, EC 3.5.4.13
   H2O + CTP + H+ ⇌ NH3 + UTP  (cytosol)
   Genes: blo:BL1512

24. Utp:Ammonia Ligase (Adp-Forming), EC 6.3.4.2
   ATP + NH3 + UTP → ADP + Phosphate + CTP + 2 H+  (cytosol)
   Genes: blo:BL0874

25. ODCase, EC 4.1.1.23
   Orotidylic acid + H+ → CO2 + UMP  (cytosol)
   Genes: blo:BL0791 or blo:BL0069

26. Cytidine-5'-Monophosphate Phosphohydrolase, EC 3.1.3.5, 3.1.3.91
   H2O + CMP → Cytidine + Phosphate  (cytosol)
   Genes: bih:BIP78_1623 or blm:BLLJ_1425 or caqu:CAQU_08040 or bln:Blon_2163

27. CARBPSYN-RXN, EC 6.3.5.5
   H2CO3 + H2O + 2 ATP + L-Glutamine → 2 ADP + Phosphate + L-Glutamate + 2 H+ + Carbamoylphosphate  (cytosol)
   Genes: haxi:HAALTHF_04080n or blb:BBMN68_113 or blm:BLLJ_1378

28. ASPCARBTRANS-RXN, EC 2.1.3.2
   L-Aspartate + Carbamoylphosphate → N-Carbamoyl-L-aspartate + Phosphate + H+  (cytosol)
   Genes: blo:BL0794 or blo:BL0793

29. Dihydroorotase, EC 3.5.2.3
   H+ + N-Carbamoyl-L-aspartate ⇌ H2O + S-Dihydroorotate  (cytosol)
   Genes: blf:BLIF_0941

30. (S)-Dihydroorotate:Nad+ Oxidoreductase, EC 1.3.1.14, 1.3.3.2
   S-Dihydroorotate + NAD ⇌ Orotate + NADH + H+  (cytosol)
   Genes: bbi:BBIF_0238 or blo:BL0789 or tsu:Tresu_2513

31. OPRT, EC 2.4.2.10
   PPi + H+ + Orotidylic acid ⇌ PRPP + Orotate  (cytosol)
   Genes: blo:BL0788 or bbv:HMPREF9228_0289

32. (S)-dihydroorotate:quinone oxidoreductase, EC 1.3.5.2
   Chinone + S-Dihydroorotate ⇌ Quinol + Orotate  (cytosol)
   Genes: blm:BLLJ_0396

33. Cytidylate Kinase, EC 2.7.4.14, 2.7.4.25
   ATP + CMP + H+ ⇌ ADP + CDP  (cytosol)
   Genes: gez:FE251_07890

34. Beta-ureidopropionase, EC 3.5.1.6
   3-Ureidopropanoate + H2O + 2 H+ → CO2 + NH3 + beta-Alanine  (cytosol)
   Genes: mhw:ACT01_13475

35. 3-Ureidoisobutyrate amidohydrolase, EC 3.5.1.6
   3-Ureidoisobutyrate + H2O + 2 H+ → L-3-Amino-isobutyrate + CO2 + NH3  (cytosol)
   Genes: mhw:ACT01_13475

36. 5'-Nucleotidase (Dcmp), EC 3.1.3.-, 3.1.3.5
   dCMP + H2O → Deoxycytidine + Phosphate  (cytosol)
   Genes: bih:BIP78_1623 or blm:BLLJ_1425 or caqu:CAQU_08040 or bln:Blon_2163

37. ATP:deoxycitidine 5'-phosphotransferase, EC 2.7.1.145, 2.7.1.74
   ATP + Deoxycytidine ⇌ ADP + H+ + dCMP  (cytosol)

Subsystem: Pyrimidine metabolism